Metabolic pathways - Bifidobacterium bifidum S17 (part 1 of 4)
KEGG pathway bbi01100
Organism: Bifidobacterium bifidum S17 (Prokaryotes > Bacteria > Actinomycetota > Bifidobacterium)
Genes are placed on KEGG's reference pathway by orthology. The organism may not use every step.
Class: Pathway map

Fatty acid biosynthesis, elongation (module M00083, complete in this genome):
(1) Acetyl-[acyl-carrier protein] + Malonyl-[acyl-carrier protein] <=> Acetoacetyl-[acp]. Acetyl-[acyl-carrier protein] + Malonyl-[acyl-carrier protein] <=> Acetoacetyl-[acp] + CO2 + Acyl-carrier protein (R04355, EC 2.3.1.-). Catalysed by fatty acid synthase, bacteria type: fas (BBIF_1579).
(2) Acetoacetyl-[acp] <=> (3R)-3-Hydroxybutanoyl-[acyl-carrier protein]. (3R)-3-Hydroxybutanoyl-[acyl-carrier protein] + NADP+ <=> Acetoacetyl-[acp] + NADPH + H+ (R04533, EC 1.1.1.100, 2.3.1.-). Catalysed by 3-oxoacyl-[acyl-carrier protein] reductase: BBIF_0254; fatty acid synthase, bacteria type: fas.
(3) (3R)-3-Hydroxybutanoyl-[acyl-carrier protein] <=> But-2-enoyl-[acyl-carrier protein]. (3R)-3-Hydroxybutanoyl-[acyl-carrier protein] <=> But-2-enoyl-[acyl-carrier protein] + H2O (R04428, EC 2.3.1.-). Catalysed by fatty acid synthase, bacteria type: fas.
(4) But-2-enoyl-[acyl-carrier protein] <=> Butyryl-[acp]. Butyryl-[acp] + NAD+ <=> But-2-enoyl-[acyl-carrier protein] + NADH + H+ (R04429, EC 2.3.1.-). Catalysed by fatty acid synthase, bacteria type: fas.
(5) Butyryl-[acp] + Malonyl-[acyl-carrier protein] <=> 3-Oxohexanoyl-[acp]. Butyryl-[acp] + Malonyl-[acyl-carrier protein] <=> 3-Oxohexanoyl-[acp] + CO2 + Acyl-carrier protein (R04952, EC 2.3.1.-). Catalysed by fatty acid synthase, bacteria type: fas.
(6) 3-Oxohexanoyl-[acp] <=> (3R)-3-Hydroxyhexanoyl-[acyl-carrier protein]. (3R)-3-Hydroxyhexanoyl-[acyl-carrier protein] + NADP+ <=> 3-Oxohexanoyl-[acp] + NADPH + H+ (R04953, EC 1.1.1.100, 2.3.1.-). Catalysed by 3-oxoacyl-[acyl-carrier protein] reductase: BBIF_0254; fatty acid synthase, bacteria type: fas.
(7) (3R)-3-Hydroxyhexanoyl-[acyl-carrier protein] <=> trans-Hex-2-enoyl-[acp]. (3R)-3-Hydroxyhexanoyl-[acyl-carrier protein] <=> trans-Hex-2-enoyl-[acp] + H2O (R04954, EC 2.3.1.-). Catalysed by fatty acid synthase, bacteria type: fas.
(8) trans-Hex-2-enoyl-[acp] <=> Hexanoyl-[acp]. Hexanoyl-[acp] + NAD+ <=> trans-Hex-2-enoyl-[acp] + NADH + H+ (R04955, EC 2.3.1.-). Catalysed by fatty acid synthase, bacteria type: fas.
(9) Hexanoyl-[acp] + Malonyl-[acyl-carrier protein] <=> 3-Oxooctanoyl-[acp]. Hexanoyl-[acp] + Malonyl-[acyl-carrier protein] <=> 3-Oxooctanoyl-[acp] + CO2 + Acyl-carrier protein (R04957, EC 2.3.1.-). Catalysed by fatty acid synthase, bacteria type: fas.
(10) 3-Oxooctanoyl-[acp] <=> (3R)-3-Hydroxyoctanoyl-[acyl-carrier protein]. (3R)-3-Hydroxyoctanoyl-[acyl-carrier protein] + NADP+ <=> 3-Oxooctanoyl-[acp] + NADPH + H+ (R04536, EC 1.1.1.100, 2.3.1.-). Catalysed by 3-oxoacyl-[acyl-carrier protein] reductase: BBIF_0254; fatty acid synthase, bacteria type: fas.
(11) (3R)-3-Hydroxyoctanoyl-[acyl-carrier protein] <=> trans-Oct-2-enoyl-[acp]. (3R)-3-Hydroxyoctanoyl-[acyl-carrier protein] <=> trans-Oct-2-enoyl-[acp] + H2O (R04537, EC 2.3.1.-). Catalysed by fatty acid synthase, bacteria type: fas.
(12) trans-Oct-2-enoyl-[acp] <=> Octanoyl-[acp]. Octanoyl-[acp] + NAD+ <=> trans-Oct-2-enoyl-[acp] + NADH + H+ (R04958, EC 2.3.1.-). Catalysed by fatty acid synthase, bacteria type: fas.
(13) Octanoyl-[acp] + Malonyl-[acyl-carrier protein] <=> 3-Oxodecanoyl-[acp]. Octanoyl-[acp] + Malonyl-[acyl-carrier protein] <=> 3-Oxodecanoyl-[acp] + CO2 + Acyl-carrier protein (R04960, EC 2.3.1.-). Catalysed by fatty acid synthase, bacteria type: fas.
(14) 3-Oxodecanoyl-[acp] <=> (3R)-3-Hydroxydecanoyl-[acyl-carrier protein]. (3R)-3-Hydroxydecanoyl-[acyl-carrier protein] + NADP+ <=> 3-Oxodecanoyl-[acp] + NADPH (R04534, EC 1.1.1.100, 2.3.1.-). Catalysed by 3-oxoacyl-[acyl-carrier protein] reductase: BBIF_0254; fatty acid synthase, bacteria type: fas.
(15) (3R)-3-Hydroxydecanoyl-[acyl-carrier protein] <=> trans-Dec-2-enoyl-[acp]. (3R)-3-Hydroxydecanoyl-[acyl-carrier protein] <=> trans-Dec-2-enoyl-[acp] + H2O (R04535, EC 2.3.1.-). Catalysed by fatty acid synthase, bacteria type: fas.
(16) trans-Dec-2-enoyl-[acp] <=> Decanoyl-[acp]. Decanoyl-[acp] + NAD+ <=> trans-Dec-2-enoyl-[acp] + NADH + H+ (R04961, EC 2.3.1.-). Catalysed by fatty acid synthase, bacteria type: fas.
(17) Decanoyl-[acp] + Malonyl-[acyl-carrier protein] <=> 3-Oxododecanoyl-[acp]. Decanoyl-[acp] + Malonyl-[acyl-carrier protein] <=> 3-Oxododecanoyl-[acp] + CO2 + Acyl-carrier protein (R04963, EC 2.3.1.-). Catalysed by fatty acid synthase, bacteria type: fas.
(18) 3-Oxododecanoyl-[acp] <=> (3R)-3-Hydroxydodecanoyl-[acyl-carrier protein]. (3R)-3-Hydroxydodecanoyl-[acyl-carrier protein] + NADP+ <=> 3-Oxododecanoyl-[acp] + NADPH + H+ (R04964, EC 1.1.1.100, 2.3.1.-). Catalysed by 3-oxoacyl-[acyl-carrier protein] reductase: BBIF_0254; fatty acid synthase, bacteria type: fas.
(19) (3R)-3-Hydroxydodecanoyl-[acyl-carrier protein] <=> trans-Dodec-2-enoyl-[acp]. (3R)-3-Hydroxydodecanoyl-[acyl-carrier protein] <=> trans-Dodec-2-enoyl-[acp] + H2O (R04965, EC 2.3.1.-). Catalysed by fatty acid synthase, bacteria type: fas.
(20) trans-Dodec-2-enoyl-[acp] <=> Dodecanoyl-[acyl-carrier protein]. Dodecanoyl-[acyl-carrier protein] + NAD+ <=> trans-Dodec-2-enoyl-[acp] + NADH + H+ (R04724, EC 2.3.1.-). Catalysed by fatty acid synthase, bacteria type: fas.
(21) Dodecanoyl-[acyl-carrier protein] + Malonyl-[acyl-carrier protein] <=> 3-Oxotetradecanoyl-[acp]. Dodecanoyl-[acyl-carrier protein] + Malonyl-[acyl-carrier protein] <=> 3-Oxotetradecanoyl-[acp] + CO2 + Acyl-carrier protein (R04726, EC 2.3.1.-). Catalysed by fatty acid synthase, bacteria type: fas.
(22) 3-Oxotetradecanoyl-[acp] <=> (3R)-3-Hydroxytetradecanoyl-[acyl-carrier protein]. (3R)-3-Hydroxytetradecanoyl-[acyl-carrier protein] + NADP+ <=> 3-Oxotetradecanoyl-[acp] + NADPH + H+ (R04566, EC 1.1.1.100, 2.3.1.-). Catalysed by 3-oxoacyl-[acyl-carrier protein] reductase: BBIF_0254; fatty acid synthase, bacteria type: fas.
(23) (3R)-3-Hydroxytetradecanoyl-[acyl-carrier protein] <=> trans-Tetradec-2-enoyl-[acp]. (3R)-3-Hydroxytetradecanoyl-[acyl-carrier protein] <=> trans-Tetradec-2-enoyl-[acp] + H2O (R04568, EC 2.3.1.-). Catalysed by fatty acid synthase, bacteria type: fas.
(24) trans-Tetradec-2-enoyl-[acp] <=> Tetradecanoyl-[acp]. Tetradecanoyl-[acp] + NAD+ <=> trans-Tetradec-2-enoyl-[acp] + NADH + H+ (R04966, EC 2.3.1.-). Catalysed by fatty acid synthase, bacteria type: fas.
(25) Tetradecanoyl-[acp] + Malonyl-[acyl-carrier protein] <=> 3-Oxohexadecanoyl-[acp]. Tetradecanoyl-[acp] + Malonyl-[acyl-carrier protein] <=> 3-Oxohexadecanoyl-[acp] + CO2 + Acyl-carrier protein (R04968, EC 2.3.1.-). Catalysed by fatty acid synthase, bacteria type: fas.
(26) 3-Oxohexadecanoyl-[acp] <=> (3R)-3-Hydroxypalmitoyl-[acyl-carrier protein]. (3R)-3-Hydroxypalmitoyl-[acyl-carrier protein] + NADP+ <=> 3-Oxohexadecanoyl-[acp] + NADPH + H+ (R04543, EC 1.1.1.100, 2.3.1.-). Catalysed by 3-oxoacyl-[acyl-carrier protein] reductase: BBIF_0254; fatty acid synthase, bacteria type: fas.
(27) (3R)-3-Hydroxypalmitoyl-[acyl-carrier protein] <=> trans-Hexadec-2-enoyl-[acp]. (3R)-3-Hydroxypalmitoyl-[acyl-carrier protein] <=> trans-Hexadec-2-enoyl-[acp] + H2O (R04544, EC 2.3.1.-). Catalysed by fatty acid synthase, bacteria type: fas.
(28) trans-Hexadec-2-enoyl-[acp] <=> Hexadecanoyl-[acp]. Hexadecanoyl-[acp] + NAD+ <=> trans-Hexadec-2-enoyl-[acp] + NADH + H+ (R04969, EC 2.3.1.-). Catalysed by fatty acid synthase, bacteria type: fas.

Pentose phosphate pathway (Pentose phosphate cycle) (module M00004, complete in this genome):
(1) beta-D-Glucose 6-phosphate <=> D-Glucono-1,5-lactone 6-phosphate. beta-D-Glucose 6-phosphate + NADP+ <=> D-Glucono-1,5-lactone 6-phosphate + NADPH + H+ (R02736, EC 1.1.1.363, 1.1.1.49). Catalysed by glucose-6-phosphate 1-dehydrogenase: zwf (BBIF_1447). Alternatively: beta-D-Glucose 6-phosphate + NAD+ <=> D-Glucono-1,5-lactone 6-phosphate + NADH + H+ (R10907, EC 1.1.1.363). Catalysed by glucose-6-phosphate 1-dehydrogenase: zwf.
(2) D-Glucono-1,5-lactone 6-phosphate <=> 6-Phospho-D-gluconate. D-Glucono-1,5-lactone 6-phosphate + H2O <=> 6-Phospho-D-gluconate (R02035, EC 3.1.1.31). Catalysed by 6-phosphogluconolactonase: pgl (BBIF_1445).
(3) 6-Phospho-D-gluconate <=> D-Ribulose 5-phosphate. 6-Phospho-D-gluconate + NADP+ <=> D-Ribulose 5-phosphate + CO2 + NADPH + H+ (R01528, EC 1.1.1.44). Catalysed by 6-phosphogluconate dehydrogenase: gnt (BBIF_1443). Alternatively: 6-Phospho-D-gluconate + NAD+ <=> D-Ribulose 5-phosphate + CO2 + NADH + H+ (R10221, EC 1.1.1.343). Catalysed by 6-phosphogluconate dehydrogenase: gnt.
(4) D-Ribulose 5-phosphate <=> D-Xylulose 5-phosphate (R01529, EC 5.1.3.1). Catalysed by ribulose-phosphate 3-epimerase: rpe1 (BBIF_0944).
(5) From the product of step 3: D-Ribulose 5-phosphate <=> D-Ribose 5-phosphate. D-Ribose 5-phosphate <=> D-Ribulose 5-phosphate (R01056, EC 5.3.1.6). Catalysed by ribose 5-phosphate isomerase A: rpi (BBIF_1463).
(6) D-Ribose 5-phosphate + D-Xylulose 5-phosphate <=> Sedoheptulose 7-phosphate + D-Glyceraldehyde 3-phosphate. Sedoheptulose 7-phosphate + D-Glyceraldehyde 3-phosphate <=> D-Ribose 5-phosphate + D-Xylulose 5-phosphate (R01641, EC 2.2.1.1). Catalysed by transketolase: tkt (BBIF_0972).
(7) Sedoheptulose 7-phosphate + D-Glyceraldehyde 3-phosphate <=> D-Erythrose 4-phosphate + D-Fructose 6-phosphate (R08575, EC 2.2.1.2). Catalysed by transaldolase: tal (BBIF_0973).
(8) D-Erythrose 4-phosphate + D-Xylulose 5-phosphate <=> D-Fructose 6-phosphate + D-Glyceraldehyde 3-phosphate. D-Fructose 6-phosphate + D-Glyceraldehyde 3-phosphate <=> D-Erythrose 4-phosphate + D-Xylulose 5-phosphate (R01067, EC 2.2.1.1). Catalysed by transketolase: tkt.
(9) D-Fructose 6-phosphate <=> alpha-D-Glucose 6-phosphate. alpha-D-Glucose 6-phosphate <=> D-Fructose 6-phosphate (R13199, EC 5.3.1.9). Catalysed by glucose-6-phosphate isomerase: gpi (BBIF_0363).
(10) alpha-D-Glucose 6-phosphate <=> beta-D-Glucose 6-phosphate (R02739, EC 5.1.3.15, 5.3.1.9). Catalysed by glucose-6-phosphate 1-epimerase: BBIF_1358; glucose-6-phosphate isomerase: gpi.

Valine/isoleucine biosynthesis, pyruvate => valine / 2-oxobutanoate => isoleucine (module M00019, complete in this genome):
(1) Pyruvate <=> (S)-2-Acetolactate. (S)-2-Acetolactate + CO2 <=> 2 Pyruvate (R00226, EC 2.2.1.6). Catalysed by acetolactate synthase I/II/III large subunit: ilvB (BBIF_0356); acetolactate synthase I/III small subunit: ilvN (BBIF_0357).
(2) (S)-2-Acetolactate <=> 3-Hydroxy-3-methyl-2-oxobutanoic acid (R05071, EC 1.1.1.86). Catalysed by ketol-acid reductoisomerase: ilvC1 (BBIF_0185), ilvC2 (BBIF_0186).
(3) 3-Hydroxy-3-methyl-2-oxobutanoic acid => (R)-2,3-Dihydroxy-3-methylbutanoate. (R)-2,3-Dihydroxy-3-methylbutanoate + NADP+ <=> 3-Hydroxy-3-methyl-2-oxobutanoic acid + NADPH + H+ (R04440, EC 1.1.1.86). Catalysed by ketol-acid reductoisomerase: ilvC1, ilvC2.
* Alternative to steps 2-3: (S)-2-Acetolactate => (R)-2,3-Dihydroxy-3-methylbutanoate. (R)-2,3-Dihydroxy-3-methylbutanoate + NADP+ <=> (S)-2-Acetolactate + NADPH + H+ (R04439, EC 1.1.1.86). Catalysed by ketol-acid reductoisomerase: ilvC1, ilvC2.
(4) (R)-2,3-Dihydroxy-3-methylbutanoate <=> 3-Methyl-2-oxobutanoic acid. (R)-2,3-Dihydroxy-3-methylbutanoate <=> 3-Methyl-2-oxobutanoic acid + H2O (R04441, EC 4.2.1.9). Catalysed by dihydroxy-acid dehydratase: ilvD (BBIF_0646).
(5) 3-Methyl-2-oxobutanoic acid <=> L-Valine. L-Valine + 2-Oxoglutarate <=> 3-Methyl-2-oxobutanoic acid + L-Glutamate (R01214, EC 2.6.1.42). Catalysed by branched-chain amino acid aminotransferase: ilvE2 (BBIF_0863).
(6) New starting compound: 2-Oxobutanoate <=> (S)-2-Aceto-2-hydroxybutanoate. Pyruvate + 2-Oxobutanoate <=> (S)-2-Aceto-2-hydroxybutanoate + CO2 (R08648, EC 2.2.1.6). Catalysed by acetolactate synthase I/II/III large subunit: ilvB; acetolactate synthase I/III small subunit: ilvN.
(7) (S)-2-Aceto-2-hydroxybutanoate <=> (R)-3-Hydroxy-3-methyl-2-oxopentanoate (R05069, EC 1.1.1.86). Catalysed by ketol-acid reductoisomerase: ilvC1, ilvC2.
(8) (R)-3-Hydroxy-3-methyl-2-oxopentanoate => (R)-2,3-Dihydroxy-3-methylpentanoate. (R)-2,3-Dihydroxy-3-methylpentanoate + NADP+ <=> (R)-3-Hydroxy-3-methyl-2-oxopentanoate + NADPH + H+ (R05068, EC 1.1.1.86). Catalysed by ketol-acid reductoisomerase: ilvC1, ilvC2.
(9) (R)-2,3-Dihydroxy-3-methylpentanoate <=> (S)-3-Methyl-2-oxopentanoic acid. (R)-2,3-Dihydroxy-3-methylpentanoate <=> (S)-3-Methyl-2-oxopentanoic acid + H2O (R05070, EC 4.2.1.9). Catalysed by dihydroxy-acid dehydratase: ilvD.
(10) (S)-3-Methyl-2-oxopentanoic acid <=> L-Isoleucine. L-Isoleucine + 2-Oxoglutarate <=> (S)-3-Methyl-2-oxopentanoic acid + L-Glutamate (R02199, EC 2.6.1.42). Catalysed by branched-chain amino acid aminotransferase: ilvE2.

De novo purine biosynthesis, PRPP + glutamine => IMP (module M00048, complete in this genome):
(1) 5-Phospho-alpha-D-ribose 1-diphosphate + L-Glutamine <=> 5-Phosphoribosylamine. 5-Phosphoribosylamine + Diphosphate + L-Glutamate <=> L-Glutamine + 5-Phospho-alpha-D-ribose 1-diphosphate + H2O (R01072, EC 2.4.2.14). Catalysed by amidophosphoribosyltransferase: purF (BBIF_1268).
(2) 5-Phosphoribosylamine <=> 5'-Phosphoribosylglycinamide. ATP + 5-Phosphoribosylamine + Glycine <=> ADP + Orthophosphate + 5'-Phosphoribosylglycinamide (R04144, EC 6.3.4.13). Catalysed by phosphoribosylamine---glycine ligase: purD (BBIF_1270).
(3) 5'-Phosphoribosylglycinamide <=> 5'-Phosphoribosyl-N-formylglycinamide. Formate + ATP + 5'-Phosphoribosylglycinamide <=> ADP + Orthophosphate + 5'-Phosphoribosyl-N-formylglycinamide (R06974, EC 6.3.1.21). Catalysed by phosphoribosylglycinamide formyltransferase 2: purT (BBIF_1258).
(4) 5'-Phosphoribosyl-N-formylglycinamide <=> 2-(Formamido)-N1-(5'-phosphoribosyl)acetamidine. ATP + 5'-Phosphoribosyl-N-formylglycinamide + L-Glutamine + H2O <=> ADP + Orthophosphate + 2-(Formamido)-N1-(5'-phosphoribosyl)acetamidine + L-Glutamate (R04463, EC 6.3.5.3). Catalysed by phosphoribosylformylglycinamidine synthase: purL (BBIF_1260).
(5) 2-(Formamido)-N1-(5'-phosphoribosyl)acetamidine <=> Aminoimidazole ribotide. ATP + 2-(Formamido)-N1-(5'-phosphoribosyl)acetamidine <=> ADP + Orthophosphate + Aminoimidazole ribotide (R04208, EC 6.3.3.1). Catalysed by phosphoribosylformylglycinamidine cyclo-ligase: purM (BBIF_1269).
(6) Aminoimidazole ribotide <=> 5-Carboxyamino-1-(5-phospho-D-ribosyl)imidazole. ATP + Aminoimidazole ribotide + HCO3- <=> ADP + Orthophosphate + 5-Carboxyamino-1-(5-phospho-D-ribosyl)imidazole (R07404, EC 6.3.4.18). Catalysed by 5-(carboxyamino)imidazole ribonucleotide synthase: purK (BBIF_1286).
(7) 5-Carboxyamino-1-(5-phospho-D-ribosyl)imidazole <=> 1-(5-Phospho-D-ribosyl)-5-amino-4-imidazolecarboxylate (R07405, EC 5.4.99.18). Catalysed by 5-(carboxyamino)imidazole ribonucleotide mutase: purE (BBIF_1287).
(8) 1-(5-Phospho-D-ribosyl)-5-amino-4-imidazolecarboxylate <=> 1-(5'-Phosphoribosyl)-5-amino-4-(N-succinocarboxamide)-imidazole. ATP + 1-(5-Phospho-D-ribosyl)-5-amino-4-imidazolecarboxylate + L-Aspartate <=> ADP + Orthophosphate + 1-(5'-Phosphoribosyl)-5-amino-4-(N-succinocarboxamide)-imidazole (R04591, EC 6.3.2.6). Catalysed by phosphoribosylaminoimidazole-succinocarboxamide synthase: purC (BBIF_1259).
(9) 1-(5'-Phosphoribosyl)-5-amino-4-(N-succinocarboxamide)-imidazole <=> 1-(5'-Phosphoribosyl)-5-amino-4-imidazolecarboxamide. 1-(5'-Phosphoribosyl)-5-amino-4-(N-succinocarboxamide)-imidazole <=> Fumarate + 1-(5'-Phosphoribosyl)-5-amino-4-imidazolecarboxamide (R04559, EC 4.3.2.2). Catalysed by adenylosuccinate lyase: purB (BBIF_0661).
(10) 1-(5'-Phosphoribosyl)-5-amino-4-imidazolecarboxamide <=> 1-(5'-Phosphoribosyl)-5-formamido-4-imidazolecarboxamide. 10-Formyltetrahydrofolate + 1-(5'-Phosphoribosyl)-5-amino-4-imidazolecarboxamide <=> Tetrahydrofolate + 1-(5'-Phosphoribosyl)-5-formamido-4-imidazolecarboxamide (R04560, EC 2.1.2.3). Catalysed by phosphoribosylaminoimidazolecarboxamide formyltransferase / IMP cyclohydrolase: purH (BBIF_0952).
(11) 1-(5'-Phosphoribosyl)-5-formamido-4-imidazolecarboxamide <=> IMP. IMP + H2O <=> 1-(5'-Phosphoribosyl)-5-formamido-4-imidazolecarboxamide (R01127, EC 3.5.4.10). Catalysed by phosphoribosylaminoimidazolecarboxamide formyltransferase / IMP cyclohydrolase: purH.

Lysine biosynthesis, succinyl-DAP pathway, aspartate => lysine (module M00016, complete in this genome):
(1) L-Aspartate <=> 4-Phospho-L-aspartate. ATP + L-Aspartate <=> ADP + 4-Phospho-L-aspartate (R00480, EC 2.7.2.4). Catalysed by aspartate kinase: askA (BBIF_1693).
(2) 4-Phospho-L-aspartate <=> L-Aspartate 4-semialdehyde. L-Aspartate 4-semialdehyde + Orthophosphate + NADP+ <=> 4-Phospho-L-aspartate + NADPH + H+ (R02291, EC 1.2.1.11). Catalysed by aspartate-semialdehyde dehydrogenase: asd (BBIF_1690).
(3) L-Aspartate 4-semialdehyde <=> (2S,4S)-4-Hydroxy-2,3,4,5-tetrahydrodipicolinate. L-Aspartate 4-semialdehyde + Pyruvate <=> (2S,4S)-4-Hydroxy-2,3,4,5-tetrahydrodipicolinate + H2O (R10147, EC 4.3.3.7). Catalysed by 4-hydroxy-tetrahydrodipicolinate synthase: dapA (BBIF_0460).
(4) (2S,4S)-4-Hydroxy-2,3,4,5-tetrahydrodipicolinate <=> 2,3,4,5-Tetrahydrodipicolinate. 2,3,4,5-Tetrahydrodipicolinate + NAD+ + H2O <=> (2S,4S)-4-Hydroxy-2,3,4,5-tetrahydrodipicolinate + NADH + H+ (R04198, EC 1.17.1.8). Catalysed by 4-hydroxy-tetrahydrodipicolinate reductase: dapB (BBIF_0459). Alternatively: 2,3,4,5-Tetrahydrodipicolinate + NADP+ + H2O <=> (2S,4S)-4-Hydroxy-2,3,4,5-tetrahydrodipicolinate + NADPH + H+ (R04199, EC 1.17.1.8). Catalysed by 4-hydroxy-tetrahydrodipicolinate reductase: dapB.
(5) 2,3,4,5-Tetrahydrodipicolinate <=> N-Succinyl-2-L-amino-6-oxoheptanedioate. Succinyl-CoA + 2,3,4,5-Tetrahydrodipicolinate + H2O <=> CoA + N-Succinyl-2-L-amino-6-oxoheptanedioate (R04365, EC 2.3.1.117). Catalysed by 2,3,4,5-tetrahydropyridine-2,6-dicarboxylate N-succinyltransferase: dapD (BBIF_0518).
(6) N-Succinyl-2-L-amino-6-oxoheptanedioate <=> N-Succinyl-LL-2,6-diaminoheptanedioate. N-Succinyl-LL-2,6-diaminoheptanedioate + 2-Oxoglutarate <=> N-Succinyl-2-L-amino-6-oxoheptanedioate + L-Glutamate (R04475, EC 2.6.1.17). Catalysed by acetylornithine/N-succinyldiaminopimelate aminotransferase: argD (BBIF_1100).
(7) N-Succinyl-LL-2,6-diaminoheptanedioate <=> LL-2,6-Diaminoheptanedioate. N-Succinyl-LL-2,6-diaminoheptanedioate + H2O <=> Succinate + LL-2,6-Diaminoheptanedioate (R02734, EC 3.5.1.18). Catalysed by succinyl-diaminopimelate desuccinylase: BBIF_0271.
(8) LL-2,6-Diaminoheptanedioate <=> meso-2,6-Diaminoheptanedioate (R02735, EC 5.1.1.7). Catalysed by diaminopimelate epimerase: dapF (BBIF_0491).
(9) meso-2,6-Diaminoheptanedioate <=> L-Lysine. meso-2,6-Diaminoheptanedioate <=> L-Lysine + CO2 (R00451, EC 4.1.1.20). Catalysed by diaminopimelate decarboxylase: lysA (BBIF_0260).

Methionine biosynthesis, aspartate => homoserine => methionine (module M00017, complete in this genome):
(1) L-Aspartate <=> 4-Phospho-L-aspartate. Reaction R00480 (askA), as in step 1 of module M00016.
(2) 4-Phospho-L-aspartate <=> L-Aspartate 4-semialdehyde. Reaction R02291 (asd), as in step 2 of module M00016.
(3) L-Aspartate 4-semialdehyde <=> L-Homoserine. L-Homoserine + NAD+ <=> L-Aspartate 4-semialdehyde + NADH + H+ (R01773, EC 1.1.1.3). Catalysed by homoserine dehydrogenase: thrA (BBIF_0263). Alternatively: L-Homoserine + NADP+ <=> L-Aspartate 4-semialdehyde + NADPH + H+ (R01775, EC 1.1.1.3). Catalysed by homoserine dehydrogenase: thrA.
(4) L-Homoserine <=> O-Succinyl-L-homoserine. Succinyl-CoA + L-Homoserine <=> CoA + O-Succinyl-L-homoserine (R01777, EC 2.3.1.46). Catalysed by homoserine O-succinyltransferase/O-acetyltransferase: metA (BBIF_1595).
(5) O-Succinyl-L-homoserine <=> L-Cystathionine. O-Succinyl-L-homoserine + L-Cysteine <=> L-Cystathionine + Succinate (R03260, EC 2.5.1.48). Catalysed by cystathionine gamma-synthase: metB (BBIF_1301), BBIF_1569.
(6) From the product of step 3: L-Homoserine <=> O-Phospho-L-homoserine. ATP + L-Homoserine <=> ADP + O-Phospho-L-homoserine (R01771, EC 2.7.1.39). Catalysed by homoserine kinase: thrB (BBIF_0264).
(7) O-Phospho-L-homoserine <=> L-Cystathionine. Reaction R13363. No gene is listed for this step.
(8) L-Cystathionine <=> L-Homocysteine. L-Cystathionine + H2O <=> L-Homocysteine + Ammonia + Pyruvate (R01286, EC 4.4.1.13). Catalysed by cysteine-S-conjugate beta-lyase: metC (BBIF_1324); cysteine-S-conjugate beta-lyase: BBIF_1175.
(9) L-Homocysteine <=> L-Methionine. 5-Methyltetrahydropteroyltri-L-glutamate + L-Homocysteine <=> Tetrahydropteroyltri-L-glutamate + L-Methionine (R04405, EC 2.1.1.14). Catalysed by 5-methyltetrahydropteroyltriglutamate--homocysteine methyltransferase: metE (BBIF_0889).

De novo pyrimidine biosynthesis, glutamine (+ PRPP) => UMP (module M00051, complete in this genome):
(1) L-Glutamine <=> Carbamoyl phosphate. 2 ATP + L-Glutamine + HCO3- + H2O <=> 2 ADP + Orthophosphate + L-Glutamate + Carbamoyl phosphate (R00575, EC 6.3.5.5). Catalysed by carbamoyl-phosphate synthase large subunit: carB (BBIF_1244); carbamoyl-phosphate synthase small subunit: carA (BBIF_1245).
(2) Carbamoyl phosphate <=> N-Carbamoyl-L-aspartate. Carbamoyl phosphate + L-Aspartate <=> Orthophosphate + N-Carbamoyl-L-aspartate (R01397, EC 2.1.3.2). Catalysed by aspartate carbamoyltransferase catalytic subunit: pyrB (BBIF_0893); aspartate carbamoyltransferase regulatory subunit: pyrI (BBIF_0894).
(3) N-Carbamoyl-L-aspartate <=> (S)-Dihydroorotate. (S)-Dihydroorotate + H2O <=> N-Carbamoyl-L-aspartate (R01993, EC 3.5.2.3). Catalysed by dihydroorotase: pyrC (BBIF_0895).
(4) (S)-Dihydroorotate <=> Orotate. (S)-Dihydroorotate + Quinone <=> Orotate + Hydroquinone (R01868, EC 1.3.5.2). Catalysed by dihydroorotate dehydrogenase: pyrD2 (BBIF_0429). Alternatively: (S)-Dihydroorotate + NAD+ <=> Orotate + H+ + NADH (R01869, EC 1.3.1.14). Catalysed by dihydroorotate dehydrogenase electron transfer subunit: pyrK (BBIF_0897); dihydroorotate dehydrogenase (NAD+) catalytic subunit: BBIF_0238, pyrD1 (BBIF_0898).
(5) Orotate + 5-Phospho-alpha-D-ribose 1-diphosphate <=> Orotidine 5'-phosphate. Orotidine 5'-phosphate + Diphosphate <=> Orotate + 5-Phospho-alpha-D-ribose 1-diphosphate (R01870, EC 2.4.2.10). Catalysed by orotate phosphoribosyltransferase: pyrE (BBIF_0899).
(6) Orotidine 5'-phosphate <=> UMP. Orotidine 5'-phosphate <=> UMP + CO2 (R00965, EC 4.1.1.23). Catalysed by orotidine-5'-phosphate decarboxylase: pyrF1 (BBIF_0896), pyrF (BBIF_1243).

Citrate cycle, first carbon oxidation, oxaloacetate => 2-oxoglutarate (module M00010, complete in this genome):
(1) Oxaloacetate + Acetyl-CoA <=> Citrate. Citrate + CoA <=> Acetyl-CoA + H2O + Oxaloacetate (R00351, EC 2.3.3.1). Catalysed by citrate synthase: gltA (BBIF_1333).
(2) Citrate <=> Isocitrate. Citrate <=> cis-Aconitate + H2O (R01325, EC 4.2.1.3). Catalysed by aconitate hydratase: acn (BBIF_0644). Then: Isocitrate <=> cis-Aconitate + H2O (R01900, EC 4.2.1.3). Catalysed by aconitate hydratase: acn. Alternatively: Citrate <=> Isocitrate (R01324, EC 4.2.1.3). Catalysed by aconitate hydratase: acn.
(3) Isocitrate <=> 2-Oxoglutarate. Isocitrate + NADP+ <=> Oxalosuccinate + NADPH + H+ (R01899, EC 1.1.1.42). Catalysed by isocitrate dehydrogenase: icdA (BBIF_1018). Then: Oxalosuccinate <=> 2-Oxoglutarate + CO2 (R00268, EC 1.1.1.42). Catalysed by isocitrate dehydrogenase: icdA. Alternatively: Isocitrate + NADP+ <=> 2-Oxoglutarate + CO2 + NADPH + H+ (R00267, EC 1.1.1.42). Catalysed by isocitrate dehydrogenase: icdA.

Glycolysis, core module involving three-carbon compounds (module M00002, complete in this genome):
(1) Glycerone phosphate <=> D-Glyceraldehyde 3-phosphate. D-Glyceraldehyde 3-phosphate <=> Glycerone phosphate (R01015, EC 5.3.1.1). Catalysed by triosephosphate isomerase (TIM): tpi (BBIF_0981).
(2) D-Glyceraldehyde 3-phosphate <=> 3-Phospho-D-glyceroyl phosphate. D-Glyceraldehyde 3-phosphate + Orthophosphate + NAD+ <=> 3-Phospho-D-glyceroyl phosphate + NADH + H+ (R01061, EC 1.2.1.12). Catalysed by glyceraldehyde 3-phosphate dehydrogenase (phosphorylating): gap (BBIF_0612).
(3) 3-Phospho-D-glyceroyl phosphate <=> 3-Phospho-D-glycerate. ATP + 3-Phospho-D-glycerate <=> ADP + 3-Phospho-D-glyceroyl phosphate (R01512, EC 2.7.2.3). Catalysed by phosphoglycerate kinase: pgk (BBIF_0982).
(4) 3-Phospho-D-glycerate <=> 2-Phospho-D-glycerate. 2-Phospho-D-glycerate <=> 3-Phospho-D-glycerate (R01518, EC 5.4.2.11). Catalysed by 2,3-bisphosphoglycerate-dependent phosphoglycerate mutase: gpm3 (BBIF_1032), gpm5 (BBIF_1433).
(5) 2-Phospho-D-glycerate <=> Phosphoenolpyruvate. 2-Phospho-D-glycerate <=> Phosphoenolpyruvate + H2O (R00658, EC 4.2.1.11). Catalysed by enolase 1/2/3: eno (BBIF_0742).
(6) Phosphoenolpyruvate <=> Pyruvate. ATP + Pyruvate <=> ADP + Phosphoenolpyruvate (R00200, EC 2.7.1.40). Catalysed by pyruvate kinase: pyk (BBIF_0777).

Ornithine biosynthesis, glutamate => ornithine (module M00028, complete in this genome):
(1) L-Glutamate <=> N-Acetyl-L-glutamate. Acetyl-CoA + L-Glutamate <=> CoA + N-Acetyl-L-glutamate (R00259, EC 2.3.1.1). Catalysed by glutamate N-acetyltransferase / amino-acid N-acetyltransferase: argJ (BBIF_1102).
(2) N-Acetyl-L-glutamate <=> N-Acetyl-L-glutamate 5-phosphate. ATP + N-Acetyl-L-glutamate <=> ADP + N-Acetyl-L-glutamate 5-phosphate (R02649, EC 2.7.2.8). Catalysed by acetylglutamate kinase: argB (BBIF_1101).
(3) N-Acetyl-L-glutamate 5-phosphate <=> N-Acetyl-L-glutamate 5-semialdehyde. N-Acetyl-L-glutamate 5-semialdehyde + Orthophosphate + NADP+ <=> N-Acetyl-L-glutamate 5-phosphate + NADPH + H+ (R03443, EC 1.2.1.38). Catalysed by N-acetyl-gamma-glutamyl-phosphate reductase: argC (BBIF_1103).
(4) N-Acetyl-L-glutamate 5-semialdehyde <=> N-Acetylornithine. N-Acetylornithine + 2-Oxoglutarate <=> N-Acetyl-L-glutamate 5-semialdehyde + L-Glutamate (R02283, EC 2.6.1.11). Catalysed by acetylornithine/N-succinyldiaminopimelate aminotransferase: argD.
(5) N-Acetylornithine <=> L-Ornithine. N-Acetylornithine + L-Glutamate <=> L-Ornithine + N-Acetyl-L-glutamate (R02282, EC 2.3.1.35). Catalysed by glutamate N-acetyltransferase / amino-acid N-acetyltransferase: argJ.

NAD biosynthesis, aspartate => quinolinate => NAD (module M00115, complete in this genome):
(1) L-Aspartate <=> Iminoaspartate. L-Aspartate + Oxygen <=> Iminoaspartate + Hydrogen peroxide (R00481, EC 1.4.3.16). Catalysed by L-aspartate oxidase: nadB (BBIF_0624).
(2) Iminoaspartate <=> Quinolinate. Quinolinate + 2 H2O + Orthophosphate <=> Iminoaspartate + Glycerone phosphate (R04292, EC 2.5.1.72). Catalysed by quinolinate synthase: nadA (BBIF_0623).
(3) Quinolinate <=> Nicotinate D-ribonucleotide. Nicotinate D-ribonucleotide + Diphosphate + CO2 <=> Quinolinate + 5-Phospho-alpha-D-ribose 1-diphosphate (R03348, EC 2.4.2.19). Catalysed by nicotinate-nucleotide pyrophosphorylase (carboxylating): nadC (BBIF_0625).
(4) Nicotinate D-ribonucleotide <=> Deamino-NAD+. ATP + Nicotinate D-ribonucleotide <=> Diphosphate + Deamino-NAD+ (R03005, EC 2.7.7.18). Catalysed by nicotinate-nucleotide adenylyltransferase: nadD (BBIF_1066).
(5) Deamino-NAD+ <=> NAD+. ATP + Deamino-NAD+ + L-Glutamine + H2O <=> AMP + Diphosphate + NAD+ + L-Glutamate (R00257, EC 6.3.5.1). Catalysed by NAD+ synthase (glutamine-hydrolysing): nadE (BBIF_1186).

UDP-Glc biosynthesis, Glc => UDP-Glc (module M00549, complete in this genome):
(1) alpha-D-Glucose <=> alpha-D-Glucose 6-phosphate. ATP + alpha-D-Glucose <=> ADP + alpha-D-Glucose 6-phosphate (R01786, EC 2.7.1.2). Catalysed by glucokinase: BBIF_0396, BBIF_0999, glk2 (BBIF_1369). Alternatively: Polyphosphate + alpha-D-Glucose <=> Polyphosphate + alpha-D-Glucose 6-phosphate (R02189, EC 2.7.1.63). Catalysed by polyphosphate glucokinase: ppgK (BBIF_0700).
(2) alpha-D-Glucose 6-phosphate <=> D-Glucose 1-phosphate. D-Glucose 1-phosphate <=> alpha-D-Glucose 6-phosphate (R00959, EC 5.4.2.2). Catalysed by phosphoglucomutase: pgm (BBIF_1459).
(3) D-Glucose 1-phosphate <=> UDP-glucose. UTP + D-Glucose 1-phosphate <=> Diphosphate + UDP-glucose (R00289, EC 2.7.7.9). Catalysed by UTP--glucose-1-phosphate uridylyltransferase: ugpA (BBIF_0924).

Galactose degradation, Leloir pathway, galactose => alpha-D-glucose-1P (module M00632, complete in this genome):
(1) D-Galactose <=> alpha-D-Galactose (R10619, EC 5.1.3.3). Catalysed by aldose 1-epimerase: BBIF_0608.
(2) alpha-D-Galactose <=> alpha-D-Galactose 1-phosphate. ATP + alpha-D-Galactose <=> ADP + alpha-D-Galactose 1-phosphate (R01092, EC 2.7.1.6). Catalysed by galactokinase: galK (BBIF_0432).
(3) alpha-D-Galactose 1-phosphate + UDP-glucose <=> UDP-alpha-D-galactose + D-Glucose 1-phosphate. UDP-glucose + alpha-D-Galactose 1-phosphate <=> D-Glucose 1-phosphate + UDP-alpha-D-galactose (R00955, EC 2.7.7.12). Catalysed by UDPglucose--hexose-1-phosphate uridylyltransferase: galT1 (BBIF_0431), galT2 (BBIF_0996).
(4) UDP-alpha-D-galactose <=> UDP-glucose. UDP-glucose <=> UDP-alpha-D-galactose (R00291, EC 5.1.3.2). Catalysed by UDP-glucose 4-epimerase: galE (BBIF_0995), galE2 (BBIF_1400).

Leucine biosynthesis, 2-oxoisovalerate => 2-oxoisocaproate (module M00432, complete in this genome):
(1) 3-Methyl-2-oxobutanoic acid + Acetyl-CoA <=> alpha-Isopropylmalate. alpha-Isopropylmalate + CoA <=> Acetyl-CoA + 3-Methyl-2-oxobutanoic acid + H2O (R01213, EC 2.3.3.13). Catalysed by 2-isopropylmalate synthase: leuA (BBIF_1685).
(2) alpha-Isopropylmalate => (2R,3S)-3-Isopropylmalate. alpha-Isopropylmalate <=> 2-Isopropylmaleate + H2O (R03968, EC 4.2.1.33). Catalysed by 3-isopropylmalate/(R)-2-methylmalate dehydratase large subunit: leuC (BBIF_0233); 3-isopropylmalate/(R)-2-methylmalate dehydratase small subunit: leuD (BBIF_0234). Then: (2R,3S)-3-Isopropylmalate <=> 2-Isopropylmaleate + H2O (R04001, EC 4.2.1.33). Catalysed by 3-isopropylmalate/(R)-2-methylmalate dehydratase large subunit: leuC; 3-isopropylmalate/(R)-2-methylmalate dehydratase small subunit: leuD.
(3) (2R,3S)-3-Isopropylmalate <=> 4-Methyl-2-oxopentanoate. (2R,3S)-3-Isopropylmalate + NAD+ <=> (2S)-2-Isopropyl-3-oxosuccinate + NADH + H+ (R04426, EC 1.1.1.85). Catalysed by 3-isopropylmalate dehydrogenase: leuB (BBIF_0424). Then: 4-Methyl-2-oxopentanoate + CO2 <=> (2S)-2-Isopropyl-3-oxosuccinate (R01652). Non-enzymatic.

dTDP-L-Rha biosynthesis, Glc-1P => dTDP-L-Rha (module M00793, complete in this genome):
(1) D-Glucose 1-phosphate <=> dTDP-glucose. dTTP + D-Glucose 1-phosphate <=> Diphosphate + dTDP-glucose (R02328, EC 2.7.7.24). Catalysed by glucose-1-phosphate thymidylyltransferase: BBIF_0058.
(2) dTDP-glucose <=> dTDP-4-oxo-6-deoxy-D-glucose. dTDP-glucose <=> dTDP-4-oxo-6-deoxy-D-glucose + H2O (R06513, EC 4.2.1.46). Catalysed by dTDP-glucose 4,6-dehydratase: rmlB1 (BBIF_0046), rmlB2 (BBIF_0051).
(3) dTDP-4-oxo-6-deoxy-D-glucose <=> dTDP-4-dehydro-beta-L-rhamnose (R06514, EC 5.1.3.13). Catalysed by dTDP-4-dehydrorhamnose 3,5-epimerase/reductase: rmlC (BBIF_0053).
(4) dTDP-4-dehydro-beta-L-rhamnose <=> dTDP-L-rhamnose. dTDP-L-rhamnose + NADP+ <=> dTDP-4-dehydro-beta-L-rhamnose + NADPH + H+ (R02777, EC 1.1.1.133). Catalysed by dTDP-4-dehydrorhamnose 3,5-epimerase/reductase: rmlC.

Serine biosynthesis, glycerate-3P => serine (module M00020, complete in this genome):
(1) 3-Phospho-D-glycerate <=> 3-Phosphonooxypyruvate. 3-Phospho-D-glycerate + NAD+ <=> 3-Phosphonooxypyruvate + NADH + H+ (R01513, EC 1.1.1.95). Catalysed by D-3-phosphoglycerate dehydrogenase / 2-oxoglutarate reductase: serA (BBIF_0569).
(2) 3-Phosphonooxypyruvate <=> O-Phospho-L-serine. O-Phospho-L-serine + 2-Oxoglutarate <=> 3-Phosphonooxypyruvate + L-Glutamate (R04173, EC 2.6.1.52). Catalysed by phosphoserine aminotransferase: serC (BBIF_1428).
(3) O-Phospho-L-serine <=> L-Serine. O-Phospho-L-serine + H2O <=> L-Serine + Orthophosphate (R00582, EC 3.1.3.3). Catalysed by phosphoserine phosphatase: serB1 (BBIF_0653).

Proline biosynthesis, glutamate => proline (module M00015, complete in this genome):
(1) L-Glutamate <=> L-Glutamyl 5-phosphate. ATP + L-Glutamate <=> ADP + L-Glutamyl 5-phosphate (R00239, EC 2.7.2.11). Catalysed by glutamate 5-kinase: proB (BBIF_0277).
(2) L-Glutamyl 5-phosphate <=> L-Glutamate 5-semialdehyde. L-Glutamate 5-semialdehyde + Orthophosphate + NADP+ <=> L-Glutamyl 5-phosphate + NADPH + H+ (R03313, EC 1.2.1.41). Catalysed by glutamate-5-semialdehyde dehydrogenase: proA (BBIF_1068).
(3) L-Glutamate 5-semialdehyde <=> (S)-1-Pyrroline-5-carboxylate. L-Glutamate 5-semialdehyde <=> (S)-1-Pyrroline-5-carboxylate + H2O (R03314). Non-enzymatic.
(4) (S)-1-Pyrroline-5-carboxylate <=> L-Proline. L-Proline + NADP+ <=> (S)-1-Pyrroline-5-carboxylate + NADPH + H+ (R01251, EC 1.5.1.2). Catalysed by pyrroline-5-carboxylate reductase: proC (BBIF_1157).
